sboModelWorkspacePostProteins (franciscozorrilla/Chalmers-iGEM2018): Pyruvate metabolism
Organism: Saccharomyces cerevisiae S288C
50 reactions and 47 genes.

reaction | equation | compartment | EC | gene rule | PMID
(S)-lactate:ferricytochrome-c 2-oxidoreductase | (S)-lactate [cytoplasm] + 2 ferricytochrome c [mitochondrion] -> 2 ferrocytochrome c [mitochondrion] + pyruvate [cytoplasm] | several | 1.1.2.3 | (CYC7 [YEL039C] and CYB2 [YML054C]) or (CYC1 [YJR048W] and CYB2 [YML054C]) | -
pyruvate carboxylase | ATP + bicarbonate + pyruvate -> ADP + H+ + oxaloacetate + phosphate | cytoplasm | 6.4.1.1 | PYC2 [YBR218C] or PYC1 [YGL062W] | -
malate dehydrogenase, cytoplasmic | (S)-malate + NAD <-> H+ + NADH + oxaloacetate | cytoplasm | 1.1.1.37 | MDH2 [YOL126C] | -
phosphoenolpyruvate carboxykinase | ATP + oxaloacetate -> ADP + CO2 + phosphoenolpyruvate | cytoplasm | 4.1.1.49 | PCK1 [YKR097W] | -
pyruvate kinase | ADP + H+ + phosphoenolpyruvate -> ATP + pyruvate | cytoplasm | 2.7.1.40 | CDC19 [YAL038W] or PYK2 [YOR347C] | -
acetyl-CoA synthetase nuclear | acetate + ATP + CoA -> acetyl-CoA + AMP + diphosphate | nucleus | 6.2.1.1 | ACS2 [YLR153C] | -
homocitrate synthase | 2-oxoglutarate + acetyl-CoA + H2O -> CoA + H+ + homocitrate | nucleus | 2.3.3.14 | LYS21 [YDL131W] or LYS20 [YDL182W] | -
aldehyde dehydrogenase (acetylaldehyde, NAD) | acetaldehyde + H2O + NAD -> acetate + 2 H+ + NADH | mitochondrion | 1.2.1.5 | ALD4 [YOR374W] | -
acetyl-CoA synthetase | acetate + ATP + CoA -> acetyl-CoA + AMP + diphosphate | mitochondrion | 6.2.1.1 | ACS1 [YAL054C] | -
2-isopropylmalate synthase | 3-methyl-2-oxobutanoate + acetyl-CoA + H2O -> 2-isopropylmalate + CoA + H+ | mitochondrion | 2.3.3.13 | LEU4 [YNL104C] | -
acetyl-CoA C-acetyltransferase | 2 acetyl-CoA -> acetoacetyl-CoA + CoA | mitochondrion | 2.3.1.9 | ERG10 [YPL028W] | -
acetyl-Coa carboxylase | acetyl-CoA + ATP + bicarbonate -> ADP + H+ + malonyl-CoA + phosphate | mitochondrion | 6.3.4.14, 6.4.1.2 | HFA1 [YMR207C] | -
acetyl-CoA hydrolase | acetyl-CoA + H2O -> acetate + CoA + H+ | mitochondrion | 3.1.2.1 | ACH1 [YBL015W] | -
succinyl-CoA:acetate CoA transferase | acetate + succinyl-CoA <-> acetyl-CoA + succinate | mitochondrion | 3.1.2.1 | ACH1 [YBL015W] | -
homocitrate synthase | 2-oxoglutarate + acetyl-CoA + H2O -> CoA + H+ + homocitrate | mitochondrion | 2.3.3.14 | LYS21 [YDL131W] or LYS20 [YDL182W] | -
aldehyde dehydrogenase (acetylaldehyde, NADP) | acetaldehyde + H2O + NADP(+) -> acetate + 2 H+ + NADPH | mitochondrion | 1.2.1.5 | ALD5 [YER073W] or ALD4 [YOR374W] | -
aldehyde dehydrogenase (indole-3-acetaldehyde, NAD) | H2O + indol-3-ylacetaldehyde + NAD -> 2 H+ + indole-3-acetate + NADH | mitochondrion | 1.2.1.5 | ALD4 [YOR374W] | -
aldehyde dehydrogenase (indole-3-acetaldehyde, NADP) | H2O + indol-3-ylacetaldehyde + NADP(+) -> 2 H+ + indole-3-acetate + NADPH | mitochondrion | 1.2.1.5 | ALD5 [YER073W] or ALD4 [YOR374W] | -
Aminobutyraldehyde dehydrogenase | 4-aminobutanal + H2O + NAD -> gamma-aminobutyrate + 2 H+ + NADH | mitochondrion | 1.2.1.5 | ALD4 [YOR374W] | -
fumarase | fumarate + H2O <-> (S)-malate | mitochondrion | 4.2.1.2 | FUM1 [YPL262W] | -
malate dehydrogenase | (S)-malate + NAD <-> H+ + NADH + oxaloacetate | mitochondrion | 1.1.1.37 | MDH1 [YKL085W] | -
malic enzyme (NAD) | (S)-malate + NAD -> CO2 + NADH + pyruvate | mitochondrion | 1.1.1.38 | MAE1 [YKL029C] | -
pyruvate dehydrogenase | CoA + NAD + pyruvate -> acetyl-CoA + CO2 + NADH | mitochondrion | 1.2.4.1, 1.8.1.4, 2.3.1.12 | PDB1 [YBR221C] and PDA1 [YER178W] and LPD1 [YFL018C] and PDX1 [YGR193C] and LAT1 [YNL071W] | -
malic enzyme (NADP) | (S)-malate + NADP(+) -> CO2 + NADPH + pyruvate | mitochondrion | 1.1.1.38 | MAE1 [YKL029C] | -
fumarase, cytoplasmic | fumarate + H2O <-> (S)-malate | cytoplasm | 4.2.1.2 | FUM1 [YPL262W] | -
glycine cleavage system | L-glycine + NAD + THF -> 5,10-methylenetetrahydrofolate + ammonium + CO2 + NADH | mitochondrion | 1.4.4.2, 1.8.1.4, 2.1.2.10 | GCV3 [YAL044C] and GCV1 [YDR019C] and LPD1 [YFL018C] and GCV2 [YMR189W] | -
hydroxyacylglutathione hydrolase | (R)-S-lactoylglutathione + H2O -> (R)-lactate + glutathione + H+ | mitochondrion | 3.1.2.6 | GLO4 [YOR040W] | -
(R)-lactate:ferricytochrome-c 2-oxidoreductase | (R)-lactate + 2 ferricytochrome c -> 2 ferrocytochrome c + pyruvate | mitochondrion | 1.1.2.4, 1.1.99.- | (DLD2 [YDL178W] and CYC7 [YEL039C]) or (DLD2 [YDL178W] and CYC1 [YJR048W]) | -
L-lactaldehyde:NADP+ 1-oxidoreductase | H+ + methylglyoxal + NADPH -> (S)-lactaldehyde + NADP(+) | cytoplasm | 1.1.1.-, 1.1.1.21, 1.1.1.265, 1.1.1.283 | GRE3 [YHR104W] or GRE2 [YOL151W] | -
aldehyde dehydrogenase (acetaldehyde, NADP) | acetaldehyde + H2O + NADP(+) -> acetate + 2 H+ + NADPH | cytoplasm | 1.2.1.4 | ALD6 [YPL061W] | -
acetyl-CoA synthetase | acetate + ATP + CoA -> acetyl-CoA + AMP + diphosphate | cytoplasm | 6.2.1.1 | ACS1 [YAL054C] or ACS2 [YLR153C] | -
2-isopropylmalate synthase | 3-methyl-2-oxobutanoate + acetyl-CoA + H2O -> 2-isopropylmalate + CoA + H+ | cytoplasm | 2.3.3.13 | LEU4 [YNL104C] or LEU9 [YOR108W] | -
acetyl-CoA C-acetyltransferase | 2 acetyl-CoA -> acetoacetyl-CoA + CoA | cytoplasm | 2.3.1.9 | ERG10 [YPL028W] | -
acetyl-CoA carboxylase, reaction | acetyl-CoA + ATP + bicarbonate -> ADP + H+ + malonyl-CoA + phosphate | cytoplasm | 6.3.4.14 | BPL1 [YDL141W] and ACC1 [YNR016C] | -
malate synthase | acetyl-CoA + glyoxylate + H2O -> (S)-malate + CoA + H+ | cytoplasm | 2.3.3.9 | DAL7 [YIR031C] or MLS1 [YNL117W] | -
aldehyde dehydrogenase (indole-3-acetaldehyde, NADP) | H2O + indol-3-ylacetaldehyde + NADP(+) -> 2 H+ + indole-3-acetate + NADPH | cytoplasm | 1.2.1.4 | ALD6 [YPL061W] | -
malate synthase | acetyl-CoA + glyoxylate + H2O -> (S)-malate + CoA + H+ | peroxisome | 2.3.3.9 | MLS1 [YNL117W] | -
malate dehydrogenase, peroxisomal | (S)-malate + NAD <-> H+ + NADH + oxaloacetate | peroxisome | 1.1.1.37 | MDH3 [YDL078C] | -
tetrahydrofolate aminomethyltransferase | 5,10-methenyl-THF + H2O -> 5-formyltetrahydrofolic acid + H+ | mitochondrion | 1.4.4.2, 1.8.1.4, 2.1.2.10 | GCV3 [YAL044C] and GCV1 [YDR019C] and LPD1 [YFL018C] and GCV2 [YMR189W] | -
(R)-lactate:ferricytochrome-c 2-oxidoreductase | (R)-lactate [cytoplasm] + 2 ferricytochrome c [mitochondrion] -> 2 ferrocytochrome c [mitochondrion] + pyruvate [cytoplasm] | several | 1.1.2.4, 1.1.99.- | (DLD1 [YDL174C] and CYC7 [YEL039C]) or (DLD1 [YDL174C] and CYC1 [YJR048W]) or (CYC7 [YEL039C] and DLD3 [YEL071W]) or (DLD3 [YEL071W] and CYC1 [YJR048W]) | -
glycine-cleavage complex (lipoamide) | H+ + L-glycine + lipoamide -> CO2 + S(8)-aminomethyldihydrolipoamide | mitochondrion | 1.4.4.2, 1.8.1.4, 2.1.2.10 | GCV3 [YAL044C] and GCV1 [YDR019C] and LPD1 [YFL018C] and GCV2 [YMR189W] | -
glycine-cleavage system (lipoamide) | S(8)-aminomethyldihydrolipoamide + THF -> 5,10-methylenetetrahydrofolate + ammonium + dihydrolipoamide | mitochondrion | 1.4.4.2, 1.8.1.4, 2.1.2.10 | GCV3 [YAL044C] and GCV1 [YDR019C] and LPD1 [YFL018C] and GCV2 [YMR189W] | -
glycine-cleavage complex (lipoamide) | dihydrolipoamide + NAD -> H+ + lipoamide + NADH | mitochondrion | 1.2.4.2, 1.4.4.2, 1.8.1.4, 2.1.2.10, 2.3.1.61 | (GCV3 [YAL044C] and GCV1 [YDR019C] and LPD1 [YFL018C] and GCV2 [YMR189W]) or (KGD2 [YDR148C] and LPD1 [YFL018C] and KGD1 [YIL125W]) | -
oxoglutarate dehydrogenase (lipoamide) | 2-oxoglutarate + H+ + lipoamide -> CO2 + S(8)-succinyldihydrolipoamide | mitochondrion | 1.2.4.2, 1.8.1.4, 2.3.1.61 | KGD2 [YDR148C] and LPD1 [YFL018C] and KGD1 [YIL125W] | -
oxoglutarate dehydrogenase (dihydrolipoamide S-succinyltransferase) | CoA + S(8)-succinyldihydrolipoamide -> dihydrolipoamide + succinyl-CoA | mitochondrion | 1.2.4.2, 1.8.1.4, 2.3.1.61 | KGD2 [YDR148C] and LPD1 [YFL018C] and KGD1 [YIL125W] | -
glycine-cleavage complex (lipoylprotein) | H+ + L-glycine + lipoylprotein -> CO2 + S(8)-aminomethyldihydrolipoylprotein | mitochondrion | 1.4.4.2, 1.8.1.4, 2.1.2.10 | GCV3 [YAL044C] and GCV1 [YDR019C] and LPD1 [YFL018C] and GCV2 [YMR189W] | -
glycine-cleavage complex (lipoylprotein) | S(8)-aminomethyldihydrolipoylprotein + THF -> 5,10-methylenetetrahydrofolate + ammonium + dihydrolipoylprotein | mitochondrion | 1.4.4.2, 1.8.1.4, 2.1.2.10 | GCV3 [YAL044C] and GCV1 [YDR019C] and LPD1 [YFL018C] and GCV2 [YMR189W] | -
glycine-cleavage complex (lipoylprotein) | dihydrolipoylprotein + NAD -> H+ + lipoylprotein + NADH | mitochondrion | 1.4.4.2, 1.8.1.4, 2.1.2.10 | GCV3 [YAL044C] and GCV1 [YDR019C] and LPD1 [YFL018C] and GCV2 [YMR189W] | -
hydroxyacylglutathione hydrolase | (R)-S-lactoylglutathione + H2O -> (R)-lactate + glutathione + H+ | cytoplasm | 3.1.2.6 | GLO2 [YDR272W] | -
lactoylglutathione lyase | glutathione + methylglyoxal -> (R)-S-lactoylglutathione | cytoplasm | 4.4.1.5 | GLO1 [YML004C] | -

Genes: DLD1, CYC7, CYC1, DLD3, DLD2, CYB2, LEU4, LEU9, ERG10, HFA1, BPL1, ACC1, ACH1, ACS1, ACS2, ALD6, ALD4, ALD5, FUM1, GCV3, GCV1, LPD1, GCV2, KGD2, KGD1, LYS21, LYS20, GLO2, GLO4, GRE3, GRE2, GLO1, MDH1, MDH2, MDH3, DAL7, MLS1, MAE1, PCK1, PYC2, PYC1, PDB1, PDA1, PDX1, LAT1, CDC19, PYK2